AA1 (Toepfer-Lab/C7-maize-syncom): Fatty acid synthesis
Organism: an organism or community that the file does not name
3 reactions and 2 genes.
The model file names no subsystems; reactions are grouped by the subsystem or pathway that their identifiers have in BiGG, VMH, KEGG or MetaCyc, so a group may be only a fragment of its pathway.

- Acetyl-CoA + 23 H+ + 8 Malonyl CoA + 16 NADPH -> 8 CO2 + 9 CoA + 7 H2O + 16 NADP+ + Octadecanoate (n-C18:0) in the cytosol. B-ketoacyl synthetase (octadecanoate) (EC 2.3.1.41), encoded by WP_079224215.1 and WP_079224216.1.
- Acetyl-CoA + 22 H+ + 8 Malonyl CoA + 15 NADPH -> 8 CO2 + 9 CoA + 7 H2O + 15 NADP+ + Octadecenoate (n-C18:1) in the cytosol. B-ketoacyl synthetase (n-C18:1), encoded by WP_079224215.1 and WP_079224216.1.
- Acetyl-CoA + 19 H+ + 7 Malonyl CoA + 13 NADPH -> 7 CO2 + 8 CoA + 6 H2O + Hexadecenoate (n-C16:1) + 13 NADP+ in the cytosol. B-ketoacyl synthetase (n-C16:1), encoded by WP_079224215.1 and WP_079224216.1.

Genes: WP_079224215.1, WP_079224216.1